Model Exported from COBRA Toolbox (emilpaulitz/PCM): MetaCyc:pyrimidine deoxyribonucleotide phosphorylation
Organism: an organism or community that the file does not name
3 reactions and 3 genes.

reaction | equation | compartment | EC | gene rule | PMID
ATP:dCDP phosphotransferase | Adenosine 5-triphosphate + H+, proton + dCDP <-> Adenosine 5-diphosphate + dCTP | chloroplast | 2.7.4.6 | At4g11010 or At4g23900 or At5g63310 | -
ATP:dTDP phosphotransferase | Adenosine 5-triphosphate + H+, proton + dTDP <-> Adenosine 5-diphosphate + dTTP | chloroplast | 2.7.4.6 | At4g11010 or At4g23900 or At5g63310 | -
ATP:dTMP phosphotransferase | Adenosine 5-triphosphate + H+, proton + dTMP -> Adenosine 5-diphosphate + dTDP | chloroplast | 2.7.4.12, 2.7.4.9 | - | -

Genes: At4g11010, At4g23900, At5g63310